One subsystem of 243276.9 (emmamglass/PATHGENN), a genome-scale metabolic model of Treponema pallidum subsp. pallidum str. Nichols: 4 reactions and 1 gene.
The model file names no subsystems; reactions are grouped by the subsystem or pathway that their identifiers have in BiGG, VMH, KEGG or MetaCyc, so a group may be only a fragment of its pathway.
Identifiers like hhy:Halhy_6584 are KEGG genes, often of other species, which seem to stand in for this genome's matching genes.

1. 5alpha-cholest-7-en-3beta-ol, NAD(P)H:oxygen 5-oxidoreductase, EC 1.14.21.6
   Episterol + NADP ⇌ 5-Dehydroepisterol + NADPH + H+  (cytosol)
   Genes: hhy:Halhy_6584

2. R07491, EC 1.14.21.6, 1.3.3.-
   Episterol ⇌ 2 H+ + 5-Dehydroepisterol  (cytosol)
   Genes: hhy:Halhy_6584

3. rxn07317, EC 1.14.21.6
   delta7-Avenasterol ⇌ 5-Dehydroavenasterol + 2 H+  (cytosol)
   Genes: hhy:Halhy_6584

4. Delta7-Sterol-C5(6)-Desaturase, EC 1.14.21.6
   O2 + Lathosterol + NADPH + H+ → Provitamin D3 + 2 H2O + NADP  (cytosol)
   Genes: hhy:Halhy_6584

Subsystem: Steroid biosynthesis